Cardiolipin Biosynthesis CL(15:0/18:1(11Z)/20:1(11Z)/20:4(8Z,11Z,14Z,17Z)) (SMP0098091, PW099114)

Organism: Drosophila melanogaster
Category: Metabolite Pathway / Metabolic

Summary
Cardiolipin (CL) is an important component of the inner mitochondrial membrane where it constitutes about 20% of the total lipid composition. It is essential for the optimal function of numerous enzymes that are involved in mitochondrial energy metabolism (Wikipedia). Cardiolipin biosynthesis occurs mainly in the mitochondria, but there also exists an alternative synthesis route for CDP-diacylglycerol that takes place in the endoplasmic reticulum. This second route may supplement this pathway. All membrane-localized enzymes are coloured dark green in the image. First, dihydroxyacetone phosphate (or glycerone phosphate) from glycolysis is used by the cytosolic enzyme glycerol-3-phosphate dehydrogenase [NAD(+)] to synthesize sn-glycerol 3-phosphate. Second, the mitochondrial outer membrane enzyme glycerol-3-phosphate acyltransferase esterifies an acyl-group to the sn-1 position of sn-glycerol 3-phosphate to form 1-acyl-sn-glycerol 3-phosphate (lysophosphatidic acid or LPA). Third, the enzyme 1-acyl-sn-glycerol-3-phosphate acyltransferase converts LPA into phosphatidic acid (PA or 1,2-diacyl-sn-glycerol 3-phosphate) by esterifying an acyl-group to the sn-2 position of the glycerol backbone. PA is then transferred to the inner mitochondrial membrane to continue cardiolipin synthesis. Fourth, magnesium-dependent phosphatidate cytidylyltransferase catalyzes the conversion of PA into CDP-diacylglycerol. Fifth, CDP-diacylglycerol--glycerol-3-phosphate 3-phosphatidyltransferase synthesizes phosphatidylglycerophosphate (PGP). Sixth, phosphatidylglycerophosphatase and protein-tyrosine phosphatase dephosphorylates PGP to form phosphatidylglycerol (PG). Last, cardiolipin synthase catalyzes the synthesis of cardiolipin by transferring a phosphatidyl group from a second CDP-diacylglycerol to PG. It requires a divalent metal cation cofactor.

Steps
1. NADH + Dihydroxyacetone phosphate + Hydrogen Ion => NAD + Glycerol 3-phosphate; catalyst: Glycerol-3-phosphate dehydrogenase [NAD(+)], cytoplasmic (Gpdh)
2. Pentadecanoyl-CoA + Glycerol 3-phosphate => Coenzyme A + LPA(15:0/0:0); catalyst: BcDNA.GH07066 (mino)
3. LPA(15:0/0:0) + cis-Vaccenoyl-CoA => Coenzyme A + PA(15:0/18:1(11Z)); catalyst: 1-acyl-sn-glycerol-3-phosphate acyltransferase (Agpat1)
4. Transport: PA(15:0/18:1(11Z)) [Mitochondrial Outer Membrane] => PA(15:0/18:1(11Z)) [Mitochondrial Inner Membrane]
5. Cytidine triphosphate + PA(15:0/18:1(11Z)) => Pyrophosphate + CDP-DG(15:0/18:1(11Z)); catalyst: Phosphatidate cytidylyltransferase (CdsA-RA); EC 2.7.7.41
6. Glycerol 3-phosphate + CDP-DG(15:0/18:1(11Z)) => Cytidine monophosphate + PGP(15:0/18:1(11Z)); catalyst: CDP-diacylglycerol--glycerol-3-phosphate 3-phosphatidyltransferase (PL D); EC 2.7.8.5
7. Water + PGP(15:0/18:1(11Z)) => PG(15:0/18:1(11Z)) + Phosphate; catalyst: Phosphatidylglycerophosphatase and protein-tyrosine phosphatase 1 (PTPMT1)
8. CDP-DG(20:1(11Z)/20:4(8Z,11Z,14Z,17Z)) + PG(15:0/18:1(11Z)) => Cytidine monophosphate + CL(15:0/18:1(11Z)/20:1(11Z)/20:4(8Z,11Z,14Z,17Z)); catalyst: Probable cardiolipin synthase (CMP-forming) (CLS)

Linked pathways
Glycolysis via Dihydroxyacetone phosphate

Proteins
Phosphatidate cytidylyltransferase (CdsA-RA, B6IDT4); BcDNA.GH07066 (mino, Q9Y137); 1-acyl-sn-glycerol-3-phosphate acyltransferase (Agpat1, Q9VYJ4); Glycerol-3-phosphate dehydrogenase [NAD(+)], cytoplasmic (Gpdh, Q9VML0); CDP-diacylglycerol--glycerol-3-phosphate 3-phosphatidyltransferase (PL D, Q9VE36); Phosphatidylglycerophosphatase and protein-tyrosine phosphatase 1 (PTPMT1, Q9VCI6); Probable cardiolipin synthase (CMP-forming) (CLS, Q9VBN4)

Metabolites
CDP-DG(15:0/18:1(11Z)); CDP-DG(20:1(11Z)/20:4(8Z,11Z,14Z,17Z)); CL(15:0/18:1(11Z)/20:1(11Z)/20:4(8Z,11Z,14Z,17Z)); Coenzyme A; Cytidine monophosphate; Cytidine triphosphate; Dihydroxyacetone phosphate; Glycerol 3-phosphate; Hydrogen Ion; LPA(15:0/0:0); NAD; NADH; PA(15:0/18:1(11Z)); PG(15:0/18:1(11Z)); PGP(15:0/18:1(11Z)); Pentadecanoyl-CoA; Phosphate; Pyrophosphate; Water; cis-Vaccenoyl-CoA

References
PMID 21676256, PMID 22409430, PMID 21985965, PMID 10731132, PMID 12537568, PMID 12537572